# Triacylglycerol Metabolism TG(12:0/14:1(9Z)/14:1(9Z)) (SMP0006749, PW007607)

Organism: Saccharomyces cerevisiae
Category: Metabolite Pathway / Metabolic

## Reactions and transport
1. long-chain fatty acyl-CoA + Glycerol 3-phosphate => Coenzyme A + LPA(12:0/0:0); enzyme: glycerol-3-phosphate O-acyltransferase / dihydroxyacetone phosphate acyltransferase (GPT2); EC 2.3.1.15,2.3.1.42
2. long-chain fatty acyl-CoA + LPA(12:0/0:0) => Coenzyme A + PA(12:0/14:1(9Z)); enzyme: oleoyl-CoA: lysophosphatidate acyltransferase (LOA1, ALE1, TGL4, SLC1, TGL5); EC 2.3.1.23,2.3.1.51
3. PA(12:0/14:1(9Z)) + Water => DG(12:0/14:1(9Z)/0:0) + Phosphate; enzyme: Phosphatidic acid phosphohydrolase 1 (PAH1); EC 3.1.3.4
4. Cytidine triphosphate + DG(12:0/14:1(9Z)/0:0) => PA(12:0/14:1(9Z)) + CDP + Hydrogen Ion; enzyme: CTP-dependent diacylglycerol kinase 1 (DGK1); EC 2.7.1.174
5. Water + DG(12:0/14:1(9Z)/0:0) => Palmitic acid + MG(14:1(9Z)/0:0/0:0) + Hydrogen Ion; enzyme: Lipase 3 (TGL3); EC 3.1.1.3
6. MG(14:1(9Z)/0:0/0:0) + DG(12:0/14:1(9Z)/0:0) => TG(12:0/14:1(9Z)/14:1(9Z))
7. Water + TG(12:0/14:1(9Z)/14:1(9Z)) => Hydrogen Ion + DG(12:0/14:1(9Z)/0:0) + Fatty Acid; enzyme: triacylglycerol lipase complex (TGL3, TGL4, TGL5, TGL1, TGL2); EC 3.1.1.13
8. DG(12:0/14:1(9Z)/0:0) + long-chain fatty acyl-CoA => Coenzyme A + TG(12:0/14:1(9Z)/14:1(9Z)); enzyme: Diacylglycerol O-acyltransferase 1 (DGA1); EC 2.3.1.20,2.3.1.22
9. Water + MG(14:1(9Z)/0:0/0:0) => Glycerol + Palmitic acid + Hydrogen Ion; enzyme: Monoglyceride lipase (YJU3); EC 3.1.1.23
10. long-chain fatty acyl-CoA + Glycerol 3-phosphate => Coenzyme A + LPA(12:0/0:0); enzyme: Glycerol-3-phosphate O-acyltransferase (GPT2, SCT1); EC 2.3.1.15,2.3.1.42

## Proteins
Lipase 3 (TGL3, P40308); Lipase 2 (TGL2, P54857); Lipase 5 (TGL5, Q12043); Lipase 4 (TGL4, P36165); Diacylglycerol O-acyltransferase 1 (DGA1, Q08650); Sterol esterase TGL1 (TGL1, P34163); Monoglyceride lipase (YJU3, P28321); Glycerol-3-phosphate O-acyltransferase 2 (GPT2, P36148); Glycerol-3-phosphate O-acyltransferase 1 (SCT1, P32784); acyl-CoA:lyso-phospholipid acyltransferase (ALE1, Q08548); Probable 1-acyl-sn-glycerol-3-phosphate acyltransferase (SLC1, P33333); Lysophosphatidic acid:oleoyl-CoA acyltransferase 1 (LOA1, Q06508); glycerol-3-phosphate O-acyltransferase / dihydroxyacetone phosphate acyltransferase (GPT2, P36148); CTP-dependent diacylglycerol kinase 1 (DGK1, Q12382); Phosphatidic acid phosphohydrolase 1 (PAH1, P32567)

## Metabolites
CDP; Coenzyme A; Cytidine triphosphate; DG(12:0/14:1(9Z)/0:0); Fatty Acid; Glycerol; Glycerol 3-phosphate; Hydrogen Ion; LPA(12:0/0:0); MG(14:1(9Z)/0:0/0:0); PA(12:0/14:1(9Z)); Palmitic acid; Phosphate; TG(12:0/14:1(9Z)/14:1(9Z)); Water; long-chain fatty acyl-CoA

## Description
A triglyceride (TG, triacylglycerol, TAG, or triacylglyceride) is an ester derived from glycerol and three fatty acids. The biosynthesis of triacylglycerol is localized to the endoplasmic reticulum membrane and starts with glycerol 3-phosphate reacting with acyl-CoA through a glycerol-3-phosphate O-acyltransferase resulting in the release of lysophosphatidic acid (LPA). This, in turn, reacts with an acyl-CoA through a lipase complex resulting in the release of CoA and phosphatidic acid. Phosphatidic acid reacts with water through a phosphatidic acid phosphohydrolase 1 resulting in the release of a phosphate and a diacylglycerol. This reaction can be reversed through a CTP-dependent diacylglycerol kinase. The diacylglycerol reacts in the endoplasmic reticulum with an acyl-CoA through a diacylglycerol O-acyltransferase resulting in the release of coenzyme A and a triacylglycerol. Triacylglycerol metabolism begins with a reaction with water through lipase resulting in the release of a fatty acid, hydrogen ion, and a diacylglycerol. Diacylglycerol then reacts with a lipase 3 resulting in the release of a fatty acid and a monoacylglycerol. Monoacylglycerol reacts with monoglyceride lipase resulting in the release of a fatty acid in glycerol.

## References
PMID 10515935, PMID 16916618, PMID 16267052, PMID 11544256, PMID 8196765, PMID 24374639, PMID 7608137, PMID 1332308, PMID 9169874, PMID 8972579, PMID 8203164, PMID 8408076, PMID 9169867, PMID 9200815